Pathway: Nucleotide metabolism - Staphylococcus aureus subsp. aureus ST228/16035 (MRSA)
KEGG pathway sauq01232
Organism: Staphylococcus aureus subsp. aureus ST228/16035 (MRSA) (Prokaryotes > Bacteria > Bacilli > Staphylococcus)
The steps and any description are KEGG's general ones. This genome's genes are matched to them by orthology.
Only part of this genome's gene assignments is listed here.
Class: Pathway map

[Deoxyribonucleotide biosynthesis, ADP/GDP/CDP/UDP => dATP/dGTP/dCTP/dUTP (module M00053, complete in this genome)]
(1) ADP => dADP. dADP + Thioredoxin disulfide + H2O <=> Thioredoxin + ADP (R02017, EC 1.17.4.1). Catalysed by ribonucleoside-diphosphate reductase alpha chain: nrdE (SAI4T8_1005670); ribonucleoside-diphosphate reductase beta chain: nrdF (SAI4T8_1005680).
(2) dADP <=> dATP. ATP + dADP <=> ADP + dATP (R01137, EC 2.7.4.6). Catalysed by nucleoside-diphosphate kinase: ndk (SAI4T8_1010620).
(3) New starting compound: GDP => dGDP. dGDP + Thioredoxin disulfide + H2O <=> GDP + Thioredoxin (R02019, EC 1.17.4.1). Catalysed by ribonucleoside-diphosphate reductase alpha chain: nrdE; ribonucleoside-diphosphate reductase beta chain: nrdF.
(4) dGDP <=> dGTP. ATP + dGDP <=> ADP + dGTP (R01857, EC 2.7.4.6). Catalysed by nucleoside-diphosphate kinase: ndk.
(5) New starting compound: CDP => dCDP. dCDP + Thioredoxin disulfide + H2O <=> Thioredoxin + CDP (R02024, EC 1.17.4.1). Catalysed by ribonucleoside-diphosphate reductase alpha chain: nrdE; ribonucleoside-diphosphate reductase beta chain: nrdF.
(6) dCDP <=> dCTP. ATP + dCDP <=> ADP + dCTP (R02326, EC 2.7.4.6). Catalysed by nucleoside-diphosphate kinase: ndk.
(7) New starting compound: UDP <=> dUDP. dUDP + Thioredoxin disulfide + H2O <=> Thioredoxin + UDP (R02018, EC 1.17.4.1). Catalysed by ribonucleoside-diphosphate reductase alpha chain: nrdE; ribonucleoside-diphosphate reductase beta chain: nrdF.
(8) dUDP <=> dUTP. ATP + dUDP <=> ADP + dUTP (R02331, EC 2.7.4.6). Catalysed by nucleoside-diphosphate kinase: ndk.

[Guanine ribonucleotide biosynthesis, IMP => GDP,GTP (module M00050, complete in this genome)]
(1) IMP => Xanthosine 5'-phosphate. IMP + NAD+ + H2O <=> Xanthosine 5'-phosphate + NADH + H+ (R01130, EC 1.1.1.205). Catalysed by IMP dehydrogenase: guaB (SAI4T8_1002970).
(2) Xanthosine 5'-phosphate => GMP. ATP + Xanthosine 5'-phosphate + Ammonia <=> AMP + Diphosphate + GMP (R01230, EC 6.3.5.2). Catalysed by GMP synthase (glutamine-hydrolysing): guaA (SAI4T8_1002980). Alternatively: ATP + Xanthosine 5'-phosphate + L-Glutamine + H2O <=> AMP + Diphosphate + GMP + L-Glutamate (R01231, EC 6.3.5.2). Catalysed by GMP synthase (glutamine-hydrolysing): guaA.
(3) GMP <=> GDP. ATP + GMP <=> ADP + GDP (R00332, EC 2.7.4.8). Catalysed by guanylate kinase: SAI4T8_1008600.
(4) GDP <=> GTP. ATP + GDP <=> ADP + GTP (R00330, EC 2.7.4.6). Catalysed by nucleoside-diphosphate kinase: ndk.

[Pyrimidine ribonucleotide biosynthesis, UMP => UDP/UTP,CDP/CTP (module M00052, complete in this genome)]
(1) UMP <=> UDP. ATP + UMP <=> ADP + UDP (R00158, EC 2.7.4.22). Catalysed by uridylate kinase: pyrH (SAI4T8_1009010).
(2) UDP <=> UTP. ATP + UDP <=> ADP + UTP (R00156, EC 2.7.4.6). Catalysed by nucleoside-diphosphate kinase: ndk.
(3) UTP => CTP. ATP + UTP + Ammonia <=> ADP + Orthophosphate + CTP (R00571, EC 6.3.4.2). Catalysed by CTP synthase: ctrA (SAI4T8_1015680). Alternatively: ATP + UTP + L-Glutamine + H2O <=> ADP + Orthophosphate + CTP + L-Glutamate (R00573, EC 6.3.4.2). Catalysed by CTP synthase: ctrA.
(4) CTP <=> CDP. ATP + CDP <=> ADP + CTP (R00570, EC 2.7.4.6). Catalysed by nucleoside-diphosphate kinase: ndk.

[Adenine ribonucleotide biosynthesis, IMP => ADP,ATP (module M00049, complete in this genome)]
(1) IMP => N6-(1,2-Dicarboxyethyl)-AMP. GTP + IMP + L-Aspartate <=> GDP + Orthophosphate + N6-(1,2-Dicarboxyethyl)-AMP (R01135, EC 6.3.4.4). Catalysed by adenylosuccinate synthase: purA (SAI4T8_1000140).
(2) N6-(1,2-Dicarboxyethyl)-AMP => AMP. N6-(1,2-Dicarboxyethyl)-AMP <=> Fumarate + AMP (R01083, EC 4.3.2.2). Catalysed by adenylosuccinate lyase: purB (SAI4T8_1014480).
(3) AMP <=> ADP. ATP + AMP <=> 2 ADP (R00127, EC 2.7.4.3). Catalysed by adenylate kinase: adk (SAI4T8_1016550).
(4) ADP <=> ATP. ATP + NDP <=> ADP + Nucleoside triphosphate (R00331, EC 2.7.4.6). Catalysed by nucleoside-diphosphate kinase: ndk.

[Pyrimidine deoxyribonucleotide biosynthesis, UDP => dTTP (module M00938, partly present)]
(1) UDP <=> dUDP. Reaction R02018 (nrdE, nrdF), as in step 7 of module M00053.
(2) dUDP <=> dUTP. Reaction R02331 (ndk), as in step 8 of module M00053.
(3) dUTP => dUMP. Reaction R02100.
(4) dUMP => dTMP. dUMP + 5,10-Methylenetetrahydrofolate <=> Dihydrofolate + dTMP (R02101, EC 2.1.1.45). Catalysed by thymidylate synthase: thyA (SAI4T8_1010320).
(5) dTMP => dTDP. ATP + dTMP <=> ADP + dTDP (R02094, EC 2.7.4.9). Catalysed by dTMP kinase: tmk (SAI4T8_1003590).
(6) dTDP <=> dTTP. ATP + dTDP <=> ADP + dTTP (R02093, EC 2.7.4.6). Catalysed by nucleoside-diphosphate kinase: ndk.

[Further reactions]
  Adenosine => Inosine. Adenosine + H2O <=> Inosine + Ammonia (R01560, EC 3.5.4.4). Catalysed by purine-nucleoside/S-methyl-5'-thioadenosine phosphorylase / adenosine deaminase: SAI4T8_1008430.
  Inosine <=> Hypoxanthine. Inosine + Orthophosphate <=> Hypoxanthine + alpha-D-Ribose 1-phosphate (R01863, EC 2.4.2.1). Catalysed by purine-nucleoside phosphorylase: SAI4T8_1000910, deoD (SAI4T8_1015780); purine-nucleoside/S-methyl-5'-thioadenosine phosphorylase / adenosine deaminase: SAI4T8_1008430.
  Guanosine <=> Guanine. Guanosine + Orthophosphate <=> Guanine + alpha-D-Ribose 1-phosphate (R02147, EC 2.4.2.1). Catalysed by purine-nucleoside phosphorylase: SAI4T8_1000910, deoD; purine-nucleoside/S-methyl-5'-thioadenosine phosphorylase / adenosine deaminase: SAI4T8_1008430.
  Adenine <=> AMP. AMP + Diphosphate <=> Adenine + 5-Phospho-alpha-D-ribose 1-diphosphate (R00190, EC 2.4.2.7). Catalysed by adenine phosphoribosyltransferase: apt (SAI4T8_1011880).
  Hypoxanthine => IMP. IMP + Diphosphate <=> Hypoxanthine + 5-Phospho-alpha-D-ribose 1-diphosphate (R01132, EC 2.4.2.8). Catalysed by hypoxanthine phosphoribosyltransferase: hpt (SAI4T8_1003780).
  GMP => IMP. IMP + Ammonia + NADP+ <=> GMP + NADPH + H+ (R01134, EC 1.7.1.7). Catalysed by GMP reductase: guaC (SAI4T8_1009600).
  Deoxyguanosine => dGMP. ATP + Deoxyguanosine <=> ADP + dGMP (R01967, EC 2.7.1.113). Catalysed by deoxyguanosine kinase: SAI4T8_1004280.
  Deoxyguanosine <=> Guanine. Deoxyguanosine + Orthophosphate <=> Guanine + 2-Deoxy-D-ribose 1-phosphate (R01969, EC 2.4.2.1). Catalysed by purine-nucleoside phosphorylase: SAI4T8_1000910, deoD.
  Guanine => GMP. GMP + Diphosphate <=> Guanine + 5-Phospho-alpha-D-ribose 1-diphosphate (R01229, EC 2.4.2.22, 2.4.2.8). Catalysed by hypoxanthine phosphoribosyltransferase: hpt; xanthine phosphoribosyltransferase: xprT (SAI4T8_1002950).
  dGMP <=> dGDP. ATP + dGMP <=> ADP + dGDP (R02090, EC 2.7.4.8). Catalysed by guanylate kinase: SAI4T8_1008600.
  Uracil => UMP. UMP + Diphosphate <=> Uracil + 5-Phospho-alpha-D-ribose 1-diphosphate (R00966, EC 2.4.2.9). Catalysed by uracil phosphoribosyltransferase: upp (SAI4T8_1015560); pyrimidine operon attenuation protein / uracil phosphoribosyltransferase: pyrR (SAI4T8_1008510).
  Uridine => UMP. ATP + Uridine <=> ADP + UMP (R00964, EC 2.7.1.48). Catalysed by uridine kinase: udk (SAI4T8_1011720).
  Uridine => UMP. GTP + Uridine <=> GDP + UMP (R00968, EC 2.7.1.48). Catalysed by uridine kinase: udk.
  Uridine <=> Uracil. Uridine + Orthophosphate <=> Uracil + alpha-D-Ribose 1-phosphate (R01876, EC 2.4.2.2). Catalysed by pyrimidine-nucleoside phosphorylase: pdp (SAI4T8_1015760).
  Cytidine => CMP. ATP + Cytidine <=> ADP + CMP (R00513, EC 2.7.1.48). Catalysed by uridine kinase: udk.
  CMP <=> CDP. ATP + CMP <=> ADP + CDP (R00512, EC 2.7.4.25). Catalysed by CMP/dCMP kinase: cmk (SAI4T8_1010690).
  Cytidine => CMP. GTP + Cytidine <=> GDP + CMP (R00517, EC 2.7.1.48). Catalysed by uridine kinase: udk.
  Cytidine <=> Cytosine. Cytidine + Orthophosphate <=> Cytosine + alpha-D-Ribose 1-phosphate (R02296, EC 2.4.2.2). Catalysed by pyrimidine-nucleoside phosphorylase: pdp.
  dCMP => dUMP. dCMP + H2O <=> dUMP + Ammonia (R01663, EC 3.5.4.12). Catalysed by dCMP deaminase: comEB (SAI4T8_1011560).
  dUMP => dUDP. ATP + dUMP <=> ADP + dUDP (R02098, EC 2.7.4.9). Catalysed by dTMP kinase: tmk.
  Deoxyuridine => dUMP. ATP + Deoxyuridine <=> ADP + dUMP (R02099, EC 2.7.1.21). Catalysed by thymidine kinase: tdk (SAI4T8_1015620).
  Deoxycytidine => dCMP. ATP + Deoxycytidine <=> ADP + dCMP (R01666, EC 2.7.1.74). Catalysed by deoxyadenosine/deoxycytidine kinase: SAI4T8_1004270.
  dCMP <=> dCDP. ATP + dCMP <=> ADP + dCDP (R01665, EC 2.7.4.25). Catalysed by CMP/dCMP kinase: cmk.
  Thymidine => dTMP. ATP + Thymidine <=> ADP + dTMP (R01567, EC 2.7.1.21). Catalysed by thymidine kinase: tdk.
  Thymidine <=> Thymine. Thymidine + Orthophosphate <=> Thymine + 2-Deoxy-D-ribose 1-phosphate (R01570, EC 2.4.2.2). Catalysed by pyrimidine-nucleoside phosphorylase: pdp.
  Adenosine <=> Adenine. Adenosine + Orthophosphate <=> Adenine + alpha-D-Ribose 1-phosphate (R01561, EC 2.4.2.1). Catalysed by purine-nucleoside phosphorylase: SAI4T8_1000910, deoD; purine-nucleoside/S-methyl-5'-thioadenosine phosphorylase / adenosine deaminase: SAI4T8_1008430.
  Xanthine => Xanthosine 5'-phosphate. Xanthosine 5'-phosphate + Diphosphate <=> Xanthine + 5-Phospho-alpha-D-ribose 1-diphosphate (R02142, EC 2.4.2.22, 2.4.2.8). Catalysed by hypoxanthine phosphoribosyltransferase: hpt; xanthine phosphoribosyltransferase: xprT.
  Xanthosine <=> Xanthine. Xanthosine + Orthophosphate <=> Xanthine + alpha-D-Ribose 1-phosphate (R02297, EC 2.4.2.1). Catalysed by purine-nucleoside phosphorylase: SAI4T8_1000910, deoD.
  ATP => dATP. ATP + Formate <=> dATP + CO2 + H2O (R11634, EC 1.1.98.6). Catalysed by ribonucleoside-triphosphate reductase (formate): nrdD (SAI4T8_1019560).
  GTP => dGTP. GTP + Formate <=> dGTP + CO2 + H2O (R11633, EC 1.1.98.6). Catalysed by ribonucleoside-triphosphate reductase (formate): nrdD.
  UTP => dUTP. UTP + Formate <=> dUTP + CO2 + H2O (R11635, EC 1.1.98.6). Catalysed by ribonucleoside-triphosphate reductase (formate): nrdD.
  CTP => dCTP. CTP + Formate <=> dCTP + CO2 + H2O (R11636, EC 1.1.98.6). Catalysed by ribonucleoside-triphosphate reductase (formate): nrdD.
  XTP => Xanthosine 5'-phosphate. XTP + H2O <=> Xanthosine 5'-phosphate + Diphosphate (R02720, EC 3.6.1.66). Catalysed by XTP/dITP diphosphohydrolase: SAI4T8_1008200.
  dIDP <=> dITP. ATP + dIDP <=> ADP + dITP (R03530, EC 2.7.4.6). Catalysed by nucleoside-diphosphate kinase: ndk.
  dITP => 2'-Deoxyinosine 5'-phosphate. dITP + H2O <=> 2'-Deoxyinosine 5'-phosphate + Diphosphate (R03531, EC 3.6.1.66). Catalysed by XTP/dITP diphosphohydrolase: SAI4T8_1008200.
  Deoxyinosine <=> Hypoxanthine. Deoxyinosine + Orthophosphate <=> Hypoxanthine + 2-Deoxy-D-ribose 1-phosphate (R02748, EC 2.4.2.1). Catalysed by purine-nucleoside phosphorylase: SAI4T8_1000910, deoD.
  IDP <=> ITP. ATP + IDP <=> ADP + ITP (R00722, EC 2.7.4.6). Catalysed by nucleoside-diphosphate kinase: ndk.
  dAMP <=> dADP. ATP + dAMP <=> ADP + dADP (R01547, EC 2.7.4.3). Catalysed by adenylate kinase: adk.
  Deoxyadenosine => dAMP. ATP + Deoxyadenosine <=> ADP + dAMP (R02089, EC 2.7.1.76). Catalysed by deoxyadenosine/deoxycytidine kinase: SAI4T8_1004270.
  Deoxyadenosine <=> Adenine. Deoxyadenosine + Orthophosphate <=> Adenine + 2-Deoxy-D-ribose 1-phosphate (R02557, EC 2.4.2.1). Catalysed by purine-nucleoside phosphorylase: SAI4T8_1000910, deoD.

[Modules complete in this genome]
  Adenine ribonucleotide biosynthesis, IMP => ADP,ATP (M00049)
  Guanine ribonucleotide biosynthesis, IMP => GDP,GTP (M00050)
  Pyrimidine ribonucleotide biosynthesis, UMP => UDP/UTP,CDP/CTP (M00052)
  Deoxyribonucleotide biosynthesis, ADP/GDP/CDP/UDP => dATP/dGTP/dCTP/dUTP (M00053)
